One subsystem of R_gnavus (DriesClose/Validation-PaRMMoSaHN), a genome-scale metabolic model of an organism or community that the file does not name: 26 reactions and 6 genes.

1. NAD+ phosphohydrolase, EC 3.6.1.23, 3.6.1.9, 3.6.1.19
   H2O + NAD → 2 H+ + AMP + Nicotinamide ribonucleotide  (cytosol)
   Genes: BPNJPA_14830

2. ATP:nicotinamide-nucleotide adenylyltransferase, EC 2.7.7.18
   ATP + Nicotinamide ribonucleotide ⇌ PPi + NAD  (cytosol)
   Genes: BPNJPA_07995

3. Nicotinamide ribonucleotide phosphohydrolase, EC 3.1.3.5
   H2O + Nicotinamide ribonucleotide → Phosphate + N-Ribosylnicotinamide  (cytosol)
   Genes: BPNJPA_06165

4. Adenosine 5'-monophosphate phosphohydrolase, EC 3.1.3.5
   H2O + AMP → Phosphate + Adenosine  (cytosol)
   Genes: BPNJPA_06165

5. Cytidine-5'-monophosphate phosphohydrolase, EC 3.1.3.5
   H2O + CMP → Phosphate + Cytidine  (cytosol)
   Genes: BPNJPA_06165

6. Uridine 5'-monophosphate phosphohydrolase, EC 3.1.3.5
   H2O + UMP → Phosphate + Uridine  (cytosol)
   Genes: BPNJPA_06165

7. Uridine ribohydrolase, EC 3.2.2.3
   H2O + Uridine ⇌ Uracil + D-Ribose  (cytosol)
   Genes: BPNJPA_09785

8. Uridine ribohydrolase, EC 3.2.2.3
   H2O + Uridine ⇌ Uracil + beta-D-Ribofuranose  (cytosol)
   Genes: BPNJPA_09785

9. Inosine 5'-monophosphate phosphohydrolase, EC 3.1.3.5
   H2O + IMP → Phosphate + Inosine  (cytosol)
   Genes: BPNJPA_06165

10. Guanosine 5'-monophosphate phosphohydrolase, EC 3.1.3.5
   H2O + GMP → Phosphate + Guanosine  (cytosol)
   Genes: BPNJPA_06165

11. Nicotinamide amidohydrolase, EC 3.5.1.19
   H2O + Nicotinamide → NH3 + Niacin  (cytosol)

12. Nicotinate D-ribonucleotide:diphosphate phosphoribosyltransferase, EC 6.3.4.21, 2.4.2.11
   PRPP + Niacin → PPi + Nicotinate ribonucleotide  (cytosol)
   Genes: BPNJPA_02240

13. ATP:nicotinamide-nucleotide adenylyltransferase, EC 2.7.7.18
   ATP + Nicotinate ribonucleotide ⇌ PPi + Deamido-NAD  (cytosol)
   Genes: BPNJPA_07995

14. deamido-NAD+:ammonia ligase (AMP-forming), EC 6.3.5.1
   NH3 + ATP + Deamido-NAD → PPi + 2 H+ + NAD + AMP  (cytosol)
   Genes: BPNJPA_10820

15. Deamido-NAD+:L-glutamine amido-ligase (AMP-forming), EC 6.3.5.1
   H2O + ATP + L-Glutamine + Deamido-NAD → PPi + 2 H+ + NAD + L-Glutamate + AMP  (cytosol)
   Genes: BPNJPA_10820

16. Deamino-NAD+ nucleotidohydrolase, EC 3.6.1.23, 3.6.1.9, 3.6.1.19
   H2O + Deamido-NAD → 2 H+ + AMP + Nicotinate ribonucleotide  (cytosol)
   Genes: BPNJPA_14830

17. Nicotinate D-ribonucleotide phosphohydrolase, EC 3.1.3.5
   H2O + Nicotinate ribonucleotide → Phosphate + Nicotinate D-ribonucleoside  (cytosol)
   Genes: BPNJPA_06165

18. nicotinic acid mononucleotide pyrophosphorylase, EC 6.3.4.21, 2.4.2.11
   H2O + ATP + PRPP + Niacin → PPi + Phosphate + H+ + ADP + Nicotinate ribonucleotide  (cytosol)
   Genes: BPNJPA_02240

19. Thymidylate 5'-phosphohydrolase, EC 3.1.3.5
   H2O + dTMP → Phosphate + Thymidine  (cytosol)
   Genes: BPNJPA_06165

20. 2'-Deoxycytidine 5'-monophosphate phosphohydrolase, EC 3.1.3.5
   H2O + dCMP → Phosphate + Deoxycytidine  (cytosol)
   Genes: BPNJPA_06165

21. 2'-Deoxyguanosine 5'-monophosphate phosphohydrolase, EC 3.1.3.5
   H2O + dGMP → Phosphate + Deoxyguanosine  (cytosol)
   Genes: BPNJPA_06165

22. 2'-Deoxyadenosine 5'-monophosphate phosphohydrolase, EC 3.1.3.5
   H2O + dAMP → Phosphate + Deoxyadenosine  (cytosol)
   Genes: BPNJPA_06165

23. 2'-Deoxyuridine 5'-monophosphate phosphohydrolase, EC 3.1.3.5
   H2O + dUMP → Phosphate + Deoxyuridine  (cytosol)
   Genes: BPNJPA_06165

24. Xanthosine 5'-phosphate phosphohydrolase, EC 3.1.3.5
   H2O + XMP → Phosphate + Xanthosine  (cytosol)
   Genes: BPNJPA_06165

25. 5'-ribonucleotide phosphohydrolase, EC 3.1.3.5
   H2O + 5'-Ribonucleotide → Phosphate + H+ + Ribonucleoside  (cytosol)
   Genes: BPNJPA_06165

26. 5'-nucleotidase (dIMP), EC 3.1.3.5
   H2O + dIMP → Phosphate + Deoxyinosine  (cytosol)
   Genes: BPNJPA_06165

Subsystem: pyridine nucleotide cycling (plants)